One subsystem of Genome-scale model of Yarrowia lipolytica W29 (Wheeldon-Lab/iyali26_gem), a genome-scale metabolic model of Yarrowia lipolytica: 7 reactions and 9 genes.

1. GPI-anchor assembly, step 2, EC 3.5.1.89
   H2O + 6-(N-acetyl-alpha-D-glucosaminyl)-1-phosphatidyl-1D-myo-inositol ⇌ H+_p+1 + 6-(alpha-D-glucosaminyl)-1-phosphatidyl-1D-myo-inositol + acetate  (endoplasmic reticulum)
   Genes: YALI1_E25932g [YALI1E25932g]

2. acylation of GPI inositol at 2 position, GPI-anchor assembly, step 3, EC 2.3.-.-
   6-(alpha-D-glucosaminyl)-1-phosphatidyl-1D-myo-inositol + palmitoyl-CoA ⇌ 6-(alpha-D-glucosaminyl)-O-acyl-1-phosphatidyl-1D-myo-inositol + CoA  (endoplasmic reticulum)
   Genes: COBRAProtein101 [YALI1C32810g]

3. GPI-anchor assembly, step 5
   6-(alpha-D-glucosaminyl)-O-acyl-1-phosphatidyl-1D-myo-inositol + dolichyl D-mannosyl phosphate ⇌ dolichyl phosphate + 6-O-[alpha-D-mannosyl-(1-4)-alpha-D-glucosaminyl]-O-acyl-1-phosphatidyl-1D-myo-inositol  (endoplasmic reticulum)
   Genes: COBRAProtein399 [YALI1A21970g] and COBRAProtein400 [YALI1E20666g]

4. GPI-anchor assembly, step 7, EC 2.4.1.-
   dolichyl D-mannosyl phosphate + 6-O-{2-O-[(2-aminoethyl)phosphoryl]-alpha-D-mannosyl-(1-4)-alpha-D-glucosaminyl}-O-acyl-1-phosphatidyl-1D-myo-inositol ⇌ dolichyl phosphate + 6-O-{alpha-D-mannosyl-(1-6)-2-O-[(2-aminoethyl)phosphoryl]-alpha-D-mannosyl-(1-4)-alpha-D-glucosaminyl}-O-acyl-1-phosphatidyl-1D-myo-inositol  (endoplasmic reticulum)
   Genes: COBRAProtein402 [YALI1F15403g]

5. GPI-anchor assembly, step 8, EC 2.4.1.-
   dolichyl D-mannosyl phosphate + 6-O-{alpha-D-mannosyl-(1-6)-2-O-[(2-aminoethyl)phosphoryl]-alpha-D-mannosyl-(1-4)-alpha-D-glucosaminyl}-O-acyl-1-phosphatidyl-1D-myo-inositol ⇌ 6-O-{alpha-D-mannosyl-(1-2)-alpha-D-mannosyl-(1-6)-2-O-[(2-aminoethyl)phosphoryl]-alpha-D-mannosyl-(1-4)-alpha-D-glucosaminyl}-O-acyl-1-phosphatidyl-1D-myo-inositol  (endoplasmic reticulum)
   Genes: COBRAProtein403 [YALI1D05270g]

6. GPI-anchor assembly, step 9
   phosphatidylethanolamine + 6-O-{alpha-D-mannosyl-(1-2)-alpha-D-mannosyl-(1-6)-2-O-[(2-aminoethyl)phosphoryl]-alpha-D-mannosyl-(1-4)-alpha-D-glucosaminyl}-O-acyl-1-phosphatidyl-1D-myo-inositol ⇌ 6-[6-(2-aminoethylphosphoryl)-alpha-mannosyl-(1-6)-2-(2-aminoethylphosphoryl)-alpha-mannosyl-(1-6)-alpha-2-(2-aminoethylphosphoryl)mannosyl-(1-4)-alpha-glucosaminyl]-O-acyl-1-phosphatidyl-1D-myo-inositol + diglyceride  (endoplasmic reticulum)
   Genes: COBRAProtein404 [YALI1E04744g] or COBRAProtein405 [YALI1E14925g]

7. GPI-anchor assembly, step 6, EC 2.-.-.-
   6-O-[alpha-D-mannosyl-(1-4)-alpha-D-glucosaminyl]-O-acyl-1-phosphatidyl-1D-myo-inositol + phosphatidylethanolamine ⇌ 6-O-{2-O-[(2-aminoethyl)phosphoryl]-alpha-D-mannosyl-(1-4)-alpha-D-glucosaminyl}-O-acyl-1-phosphatidyl-1D-myo-inositol  (endoplasmic reticulum)
   Genes: COBRAProtein401 [YALI1F27343g]

Genes: COBRAProtein101, YALI1_E25932g, COBRAProtein399, COBRAProtein400, COBRAProtein401, COBRAProtein402, COBRAProtein403, COBRAProtein404, COBRAProtein405

Subsystem: Glycosylphosphatidylinositol (GPI)-anchor biosynthesis